KBase model GCF_000093165.1: D-Glutamine and D-glutamate metabolism
Organism: Blattabacterium sp. (Periplaneta americana) str. BPLAN
3 reactions and 3 genes.
The model file names no subsystems; reactions are grouped by the subsystem or pathway that their identifiers have in BiGG, VMH, KEGG or MetaCyc, so a group may be only a fragment of its pathway.

- ATP + L-Alanine + UDP-MurNAc → ADP + Phosphate + H+ + UDP-N-acetylmuramoyl-L-alanine in the cytosol. UDP-N-acetylmuramate:L-alanine ligase (ADP-forming) (EC 6.3.2.8), encoded by BPLAN_RS01290.
- ATP + D-Glutamate + UDP-N-acetylmuramoyl-L-alanine → ADP + Phosphate + H+ + UDP-N-acetylmuramoyl-L-alanyl-D-glutamate in the cytosol. UDP-N-acetylmuramoyl-L-alanine:D-glutamate ligase(ADP-forming) (EC 6.3.2.9), encoded by BPLAN_RS01275.
- L-Glutamate ⇌ D-Glutamate in the cytosol. glutamate racemase (EC 5.1.1.3), encoded by BPLAN_RS01160.

Genes: BPLAN_RS01290, BPLAN_RS01275, BPLAN_RS01160